Path2Models BMID000000141897: Cysteine and methionine metabolism
Organism: Halogeometricum borinquense (strain ATCC 700274 / DSM 11551 / JCM 10706 / PR3)
29 reactions and 40 genes.
The model assigns no subsystems; reactions are grouped by the KEGG pathway of their KEGG reaction, so a group may be only a fragment of its pathway. Arrows are two-way because the pipeline did not curate directions.

1. ATP:L-aspartate 4-phosphotransferase (MNXR861_i), EC 2.7.2.4
   ATP + L-aspartate(1-) <-> 4-phosphonato-L-aspartic acid(2-) + ADP  (intracellular)
   Genes: HBOR_RS01025 [Hbor_02150] or MetaCyc_GCNS_215_MONOMER

2. L-Aspartate-4-semialdehyde:NADP+ oxidoreductase (phosphorylating) (MNXR832_i), EC 1.2.1.11
   H(+) + 4-phosphonato-L-aspartic acid(2-) + NADPH <-> L-aspartate 4-semialdehyde + NADP(+) + phosphate  (intracellular)
   Genes: asd [Hbor_11210] or MetaCyc_GCNS_1120_MONOMER

3. L-Homoserine:NAD+ oxidoreductase (MNXR3044_i), EC 1.1.1.3
   H(+) + NADH(2-) + L-aspartate 4-semialdehyde <-> L-homoserine zwitterion + NAD(+)  (intracellular)
   Genes: HBOR_RS13585 [Hbor_28120]

4. L-homoserine:NADP+ oxidoreductase (MNXR3045_i), EC 1.1.1.3
   H(+) + L-aspartate 4-semialdehyde + NADPH <-> L-homoserine zwitterion + NADP(+)  (intracellular)
   Genes: HBOR_RS13585 [Hbor_28120] or MetaCyc_GCNS_2811_MONOMER

5. Acetyl-CoA:L-homoserine O-acetyltransferase (MNXR3046_i), EC 2.3.1.31
   CoA + O-acetyl-L-homoserine zwitterion <-> acetyl-CoA(4-) + L-homoserine zwitterion  (intracellular)
   Genes: metX [Hbor_02450] or MetaCyc_GCNS_245_MONOMER

6. acetyl-CoA:L-serine O-acetyltransferase (MNXR4808_i), EC 2.3.1.30
   CoA + O-acetyl-L-serine zwitterion <-> acetyl-CoA(4-) + L-serine  (intracellular)
   Genes: epsC [Hbor_32700] or MetaCyc_GCNS_3269_MONOMER

7. L-serine hydro-lyase (adding homocysteine; L-cystathionine-forming) (MNXR1363_i), EC 4.2.1.22
   H2O + L-cystathionine dizwitterion <-> homocysteine zwitterion + L-serine  (intracellular)
   Genes: MetaCyc_GCNS_1801_MONOMER

8. 5-Methyltetrahydropteroyltri-L-glutamate:L-homocysteine S-methyltransferase (MNXR7613_i), EC 2.1.1.14
   homocysteine zwitterion + 5-methyltetrahydropteroyltri-L-glutamate(4-) <-> tetrahydropteroyltri-L-glutamate(4-) + L-methionine zwitterion  (intracellular)
   Genes: HBOR_RS05835 [Hbor_12100] or HBOR_RS05840 [Hbor_12110] or MetaCyc_GCNS_1210_MONOMER or MetaCyc_GCNS_1209_MONOMER

9. ATP:L-methionine S-adenosyltransferase (MNXR3487_i), EC 2.5.1.6
   H2O + ATP + L-methionine zwitterion <-> diphosphate(3-) + S-adenosyl-L-methionine + phosphate  (intracellular)
   Genes: HBOR_RS07585 [Hbor_15700] or MetaCyc_GCNS_1569_MONOMER

10. S-Adenosyl-L-methionine:L-homocysteine S-methyltransferase (MNXR2929_i), EC 2.1.1.-, 2.1.1.10
   H(+) + S-adenosyl-L-homocysteine + L-methionine zwitterion <-> homocysteine zwitterion + S-adenosyl-L-methionine  (intracellular)
   Genes: HBOR_RS05835 [Hbor_12100] or HBOR_RS05840 [Hbor_12110]

11. S-Adenosyl-L-homocysteine hydrolase (MNXR578_i), EC 3.3.1.1
   S-adenosyl-L-homocysteine + H2O <-> homocysteine zwitterion + adenosine  (intracellular)
   Genes: HBOR_RS00065 [Hbor_00130] or MetaCyc_GCNS_13_MONOMER

12. O-acetyl-L-homoserine:hydrogen sulfide S-(3-amino-3-carboxypropyl)transferase (MNXR30666_i), EC 2.5.1.49, 4.2.99.10, 4.2.99.8
   O-acetyl-L-homoserine zwitterion + hydrogen sulfide <-> homocysteine zwitterion + acetate  (intracellular)
   Genes: HBOR_RS01165 [Hbor_02440] or HBOR_RS01180 [Hbor_02470] or MetaCyc_GCNS_244_MONOMER or MetaCyc_GCNS_247_MONOMER

13. O3-acetyl-L-serine:hydrogen-sulfide 2-amino-2-carboxyethyltransferase (MNXR30965_i), EC 2.5.1.47, 2.5.1.49, 2.5.1.65, 4.2.99.8
   acetate + L-cysteine zwitterion <-> O-acetyl-L-serine zwitterion + hydrogen sulfide  (intracellular)
   Genes: HBOR_RS07545 [Hbor_15620] or HBOR_RS08680 [Hbor_18020] or MetaCyc_GCNS_1561_MONOMER

14. O3-Acetyl-L-serine acetate-lyase (adding hydrogen sulfide) (MNXR1354_i), EC 2.5.1.47, 2.5.1.48
   H(+) + S-sulfo-L-cysteine + acetate <-> trioxidosulfanidosulfate(1-) + O-acetyl-L-serine zwitterion  (intracellular)
   Genes: MetaCyc_GCNS_1561_MONOMER

15. 3-Mercaptopyruvate:cyanide sulfurtransferase (MNXR5885_i), EC 2.8.1.2
   pyruvate + trioxidosulfanidosulfate(1-) <-> 3-mercaptopyruvate + HSO(3)(-)  (intracellular)
   Genes: HBOR_RS00940 [Hbor_01970] or HBOR_RS00945 [Hbor_01980]

16. L-cysteine:2-oxoglutarate aminotransferase (MNXR1357_i), EC 2.6.1.1
   2-oxoglutarate + L-cysteine zwitterion <-> 3-mercaptopyruvate + glutamate(1-)  (intracellular)
   Genes: HBOR_RS07810 [Hbor_16150] or HBOR_RS10385 [Hbor_21520] or HBOR_RS16960 [Hbor_35280]

17. L-Cysteine:2-oxoglutarate aminotransferase (MNXR30967_i), EC 2.6.1.1, 2.6.1.3
   2-oxoglutarate + L-cysteine zwitterion <-> 3-mercaptopyruvate + L-glutamate  (intracellular)
   Genes: HBOR_RS07810 [Hbor_16150] or HBOR_RS10385 [Hbor_21520] or HBOR_RS16960 [Hbor_35280]

18. L-cysteate:2-oxoglutarate aminotransferase (MNXR31786_i), EC 2.6.1.1
   2-oxoglutarate + L-cysteate(1-) <-> 3-sulfonatopyruvate(2-) + L-glutamate  (intracellular)
   Genes: HBOR_RS07810 [Hbor_16150] or HBOR_RS10385 [Hbor_21520] or HBOR_RS16960 [Hbor_35280] or MetaCyc_GCNS_3527_MONOMER or MetaCyc_GCNS_1512_MONOMER or MetaCyc_GCNS_1614_MONOMER or MetaCyc_GCNS_1964_MONOMER or MetaCyc_GCNS_2151_MONOMER

19. 3-sulfino-L-alanine:2-oxoglutarate aminotransferase (MNXR54915_i), EC 2.6.1.-, 2.6.1.1
   2-oxoglutarate + 3-sulfino-L-alanine <-> 3-sulfinyl-pyruvate + L-glutamate  (intracellular)
   Genes: HBOR_RS07810 [Hbor_16150] or HBOR_RS10385 [Hbor_21520] or HBOR_RS16960 [Hbor_35280]

20. O-acetyl-L-homoserine acetate-lyase (L-homocysteine forming) (MNXR14935_i), EC 2.5.1.49
   H(+) + thioredoxin + trioxidosulfanidosulfate(1-) + O-acetyl-L-homoserine zwitterion <-> homocysteine zwitterion + thioredoxin disulfide + acetate + HSO(3)(-)  (intracellular)
   Genes: HBOR_RS01165 [Hbor_02440] or HBOR_RS01180 [Hbor_02470]

21. 5-Methyltetrahydrofolate:L-homocysteine S-methyltransferase (MNXR3495_i), EC 2.1.1.13, 2.1.1.14
   L-methionine zwitterion + (6S)-5,6,7,8-tetrahydrofolate <-> homocysteine zwitterion + 5-methyltetrahydrofolate(2-)  (intracellular)
   Genes: HBOR_RS05835 [Hbor_12100] or HBOR_RS05840 [Hbor_12110]

22. Trimethylaminoacetate:L-homosysteine S-methyltransferase (MNXR949_i), EC 2.1.1.5
   homocysteine zwitterion + betaine <-> N,N-dimethylglycine zwitterion + L-methionine zwitterion  (intracellular)
   Genes: HBOR_RS05835 [Hbor_12100] or HBOR_RS05840 [Hbor_12110]

23. S-(5-deoxy-D-ribos-5-yl)-L-homocysteine homocysteine-lyase [(4S)-4,5-dihydroxypentan-2,3-dione-forming] (MNXR4623_i), EC 4.4.1.21
   homocysteine zwitterion + (S)-4,5-dihydroxypentane-2,3-dione <-> S-(5-deoxy-D-ribos-5-yl)-L-homocysteine zwitterion  (intracellular)

24. S-Adenosyl-L-homocysteine homocysteinylribohydrolase (MNXR579_i), EC 3.2.2.9
   adenine + S-(5-deoxy-D-ribos-5-yl)-L-homocysteine zwitterion <-> S-adenosyl-L-homocysteine + H2O  (intracellular)

25. L-Cysteine hydrogen-sulfide-lyase (deaminating; pyruvate-forming) (MNXR32753_i), EC 4.1.99.1, 4.4.1.1, 4.4.1.8
   H2O + L-cysteine zwitterion <-> H(+) + NH4(+) + pyruvate + hydrogen sulfide  (intracellular)
   Genes: MetaCyc_GCNS_1217_MONOMER

26. O-Succinyl-L-homoserine succinate-lyase (deaminating; 2-oxobutanoate-forming) (MNXR4845_i), EC 2.5.1.48, 4.2.99.9
   H(+) + H2O + O-succinyl-L-homoserinate(1-) <-> 2 H(+) + NH4(+) + 2-oxobutanoate + succinate(2-)  (intracellular)
   Genes: MetaCyc_GCNS_311_MONOMER

27. L-cystathionine cysteine-lyase (deaminating; 2-oxobutanoate-forming) (MNXR1358_i), EC 4.4.1.1
   H2O + L-cystathionine dizwitterion <-> NH4(+) + 2-oxobutanoate + L-cysteine zwitterion  (intracellular)
   Genes: MetaCyc_GCNS_1217_MONOMER

28. O-Succinyl-L-homoserine succinate-lyase (adding cysteine) (MNXR4843_i), EC 2.5.1.48, 4.2.99.9
   H(+) + succinate(2-) + L-cystathionine dizwitterion <-> L-cysteine zwitterion + O-succinyl-L-homoserinate(1-)  (intracellular)
   Genes: MetaCyc_GCNS_311_MONOMER

29. S-methyl-5'-thioadenosine:phosphate S-methyl-5-thio-alpha-D-ribosyl-transferase (MNXR3639_i), EC 2.4.2.28
   adenine + S-methyl-5-thio-alpha-D-ribose 1-phosphate(2-) <-> 5'-S-methyl-5'-thioadenosine + phosphate  (intracellular)
   Genes: mtnP [Hbor_25270] or MetaCyc_GCNS_2526_MONOMER

Genes: HBOR_RS01025, MetaCyc_GCNS_215_MONOMER, asd, MetaCyc_GCNS_1120_MONOMER, HBOR_RS13585, MetaCyc_GCNS_2811_MONOMER, mtnP, MetaCyc_GCNS_2526_MONOMER, HBOR_RS05835, HBOR_RS05840, MetaCyc_GCNS_1210_MONOMER, MetaCyc_GCNS_1209_MONOMER, HBOR_RS07585, MetaCyc_GCNS_1569_MONOMER, HBOR_RS00065, MetaCyc_GCNS_13_MONOMER, HBOR_RS07545, HBOR_RS08680, MetaCyc_GCNS_1561_MONOMER, epsC, MetaCyc_GCNS_3269_MONOMER, HBOR_RS07810, HBOR_RS10385, HBOR_RS16960, MetaCyc_GCNS_3527_MONOMER, MetaCyc_GCNS_1512_MONOMER, MetaCyc_GCNS_1614_MONOMER, MetaCyc_GCNS_1964_MONOMER, MetaCyc_GCNS_2151_MONOMER, HBOR_RS00940, HBOR_RS00945, metX, MetaCyc_GCNS_245_MONOMER, HBOR_RS01165, HBOR_RS01180, MetaCyc_GCNS_244_MONOMER, MetaCyc_GCNS_247_MONOMER, MetaCyc_GCNS_311_MONOMER, MetaCyc_GCNS_1217_MONOMER, MetaCyc_GCNS_1801_MONOMER